Achromobacter xylosoxidans GCA_001038045.1 (cristalzucsd/Achromobacter_xylosoxidans): Folate Metabolism
Organism: Achromobacter xylosoxidans
8 reactions and 18 genes.
The model file names no subsystems; reactions are grouped by the subsystem or pathway that their identifiers have in BiGG, VMH, KEGG or MetaCyc, so a group may be only a fragment of its pathway.

reaction | equation | compartment | EC | gene rule | PMID
GCALDD: Glycolaldehyde dehydrogenase | Nicotinamide adenine dinucleotide + H2O + Glycolaldehyde → 2 H+ + Glycolate + Nicotinamide adenine dinucleotide - reduced | cytoplasm | 1.2.1.21 | G_KMJ92566__46__1 [KMJ92566.1] or G_KMJ88626__46__1 [KMJ88626.1] or G_KMJ88626__46__1 [KMJ88626.1] or G_KMJ88626__46__1 [KMJ88626.1] or G_KMJ90305__46__1 [KMJ90305.1] or G_KMJ87446__46__1 [KMJ87446.1] or G_KMJ90842__46__1 [KMJ90842.1] or G_KMJ89618__46__1 [KMJ89618.1] | -
FTHFD: Formyltetrahydrofolate deformylase | 10-Formyltetrahydrofolate + H2O → H+ + 5,6,7,8-Tetrahydrofolate + Formate | cytoplasm | 3.5.1.10 | G_KMJ89459__46__1 [KMJ89459.1] | -
GLYCL: Glycine Cleavage System | Nicotinamide adenine dinucleotide + 5,6,7,8-Tetrahydrofolate + Glycine → Ammonium + 5,10-Methylenetetrahydrofolate + Nicotinamide adenine dinucleotide - reduced + CO2 | cytoplasm | 1.4.4.2, 1.8.1.4, 2.1.2.10 | (G_KMJ90217__46__1 [KMJ90217.1] and G_KMJ89246__46__1 [KMJ89246.1] and G_KMJ89207__46__1 [KMJ89207.1] and G_KMJ88987__46__1 [KMJ88987.1] and G_KMJ90933__46__1 [KMJ90933.1]) or (G_KMJ90755__46__1 [KMJ90755.1] and G_KMJ90753__46__1 [KMJ90753.1] and G_KMJ90754__46__1 [KMJ90754.1]) | -
MTHFR2: 5,10-methylenetetrahydrofolate reductase (NADH) | 2 H+ + 5,10-Methylenetetrahydrofolate + Nicotinamide adenine dinucleotide - reduced → 5-Methyltetrahydrofolate + Nicotinamide adenine dinucleotide | cytoplasm | 1.5.1.20 | G_KMJ88369__46__1 [KMJ88369.1] | -
MTHFD: Methylenetetrahydrofolate dehydrogenase (NADP) | Nicotinamide adenine dinucleotide phosphate + 5,10-Methylenetetrahydrofolate ⇌ 5,10-Methenyltetrahydrofolate + Nicotinamide adenine dinucleotide phosphate - reduced | cytoplasm | 1.5.1.5 | G_KMJ89212__46__1 [KMJ89212.1] | -
THFAT: Tetrahydrofolate aminomethyltransferase | H2O + 5,10-Methenyltetrahydrofolate → H+ + 5-Formyltetrahydrofolate | cytoplasm | 2.1.2.10 | G_KMJ90755__46__1 [KMJ90755.1] | -
FOMETRi: Aminomethyltransferase | H+ + 5-Formyltetrahydrofolate → H2O + 5,10-Methenyltetrahydrofolate | cytoplasm | 2.1.2.10 | G_KMJ90755__46__1 [KMJ90755.1] or G_KMJ88411__46__1 [KMJ88411.1] | -
MTHFC: Methenyltetrahydrofolate cyclohydrolase | H2O + 5,10-Methenyltetrahydrofolate ⇌ 10-Formyltetrahydrofolate + H+ | cytoplasm | 3.5.4.9, 1.5.1.15 | G_KMJ89212__46__1 [KMJ89212.1] | -